Reactions with no subsystem in an organism or community that the file does not name (part 1 of 2)
Subsystem of iCTH665 (maranasgroup/iCTH669), a genome-scale metabolic model of an organism or community that the file does not name. It holds 66 reactions and 119 genes.

1. C. therm biomass objective function for cellulose grown cultures, protein content
   0.467783 L Alanyl tRNA c + 0.145908 L Arginyl tRNA c + 0.195193 Asn tRNAAsn c + 0.26154 L Aspartyl tRNAAsp c + 0.0594773 L Cysteinyl tRNACys c + 0.311982 L Glutamyl tRNA Glu c + 0.105122 Gln tRNAGln c + 0.60835 Glycyl tRNAGly c + 0.0546745 L Histidyl tRNAHis c + 0.392866 L Isoleucyl tRNAIle c + 0.400734 L Leucyl tRNA c + 0.374779 L Lysine tRNA Lys c + 0.100388 L Methionyl tRNA c + 0.151182 L Phenylalanyl tRNAPhe c + 0.182683 L Prolyl tRNAPro c + 0.358621 L Seryl tRNASer c + 0.26109 L Threonyl tRNAThr c + 0.0250222 L Tryptophanyl tRNATrp c + 0.136086 L Tyrosyl tRNATyr c + 0.375451 L Valyl tRNAVal c => biomass sub-pseudometabolite, protein component + 0.467783 tRNAAla_c + 0.145908 tRNAArg_c + 0.195193 tRNAAsn_c + 0.26154 tRNAAsp_c + 0.0594773 tRNACys_c + 0.311982 tRNA Glu c + 0.105122 tRNAGln_c + 0.60835 tRNAGly_c + 0.0546745 tRNAHis_c + 0.392866 tRNAIle_c + 0.400734 tRNALeu_c + 0.374779 tRNALys_c + 0.100388 tRNAMet_c + 0.151182 tRNAPhe_c + 0.182683 tRNAPro_c + 0.358621 tRNASer_c + 0.26109 tRNAThr_c + 0.0250222 tRNATrp_c + 0.136086 tRNATyr_c + 0.375451 tRNAVal_c  (cytosol)
   Genes: GenBank_glycoside_hydrolase_family_9_Clo1313_1396 or GenBank_Carbohydrate_binding_family_6_Clo1313_2856 or GenBank_cellulosome_anchoring_protein_cohesin_region_Clo1313_0627 or GenBank_glycoside_hydrolase_family_9_Clo1313_1809 or GenBank_glycoside_hydrolase_family_9_Clo1313_1788 or GenBank_glycoside_hydrolase_family_11_Clo1313_0521 or GenBank_Dockerin_type_1_Clo1313_2202 or GenBank_glycoside_hydrolase_family_8_Clo1313_1960 or GenBank_glycoside_hydrolase_family_9_Clo1313_2189 or GenBank_Dockerin_type_1_Clo1313_1587 or GenBank_cellulosome_anchoring_protein_cohesin_region_Clo1313_0628 or GenBank_glycoside_hydrolase_family_9_Clo1313_1603 or GenBank_glycoside_hydrolase_family_5_Clo1313_1425 or GenBank_Dockerin_type_1_Clo1313_0851 or GenBank_glycoside_hydrolase_family_48_Clo1313_2747 or GenBank_glycoside_hydrolase_family_9_Clo1313_1477 or GenBank_Dockerin_type_1_Clo1313_0399 or GenBank_cellulosome_anchoring_protein_cohesin_region_Clo1313_1487 or GenBank_cellulosome_anchoring_protein_cohesin_region_Clo1313_0629 or GenBank_glycoside_hydrolase_family_18_Clo1313_1959 or GenBank_glycoside_hydrolase_family_9_Clo1313_0400 or GenBank_glycoside_hydrolase_family_9_Clo1313_1694 or GenBank_glycoside_hydrolase_family_5_Clo1313_1701 or GenBank_glycoside_hydrolase_family_9_Clo1313_1808 or GenBank_glycoside_hydrolase_family_16_Clo1313_2022 or GenBank_glycoside_hydrolase_family_10_Clo1313_2530 or GenBank_glycoside_hydrolase_family_9_Clo1313_1955 or GenBank_glycosyl_hydrolase_53_domain_protein_Clo1313_0849 or GenBank_glycoside_hydrolase_family_10_Clo1313_2635 or GenBank_glycoside_hydrolase_family_5_Clo1313_1816 or GenBank_glycoside_hydrolase_family_5_Clo1313_0413 or GenBank_glycoside_hydrolase_family_9_Clo1313_1659 or GenBank_glycoside_hydrolase_family_9_Clo1313_1604 or GenBank_coagulation_factor_5/8_type_domain_protein_Clo1313_1398 or GenBank_glycoside_hydrolase_family_9_Clo1313_0350 or GenBank_Dockerin_type_1_Clo1313_0135 or GenBank_glycoside_hydrolase_family_10_Clo1313_0177 or GenBank_glycoside_hydrolase_family_9_Clo1313_0349 or GenBank_Glucan_endo__1,3__beta__D__glucosidase_Clo1313_0397 or GenBank_Dockerin_type_1_Clo1313_0420 or GenBank_glycoside_hydrolase_family_18_Clo1313_0436 or GenBank_Dockerin_type_1_Clo1313_0685 or GenBank_Dockerin_type_1_Clo1313_1300 or GenBank_glycoside_hydrolase_family_10_Clo1313_1305 or GenBank_glycoside_hydrolase_family_81_Clo1313_1564 or GenBank_glycoside_hydrolase_family_13_domain_protein_Clo1313_1588 or GenBank_Dockerin_type_1_Clo1313_1786 or GenBank_type_3a_cellulose__binding_domain_protein_Clo1313_1817 or GenBank_glycoside_hydrolase_family_3_domain_protein_Clo1313_1904 or GenBank_type_3a_cellulose__binding_domain_protein_Clo1313_1958 or GenBank_type_3a_cellulose__binding_domain_protein_Clo1313_1962 or GenBank_Spore_coat_protein_CotH_Clo1313_1990 or GenBank_Dockerin_type_1_Clo1313_2122 or GenBank_type_3a_cellulose__binding_domain_protein_Clo1313_2173 or GenBank_Spore_coat_protein_CotH_Clo1313_2188 or GenBank_glycoside_hydrolase_family_5_Clo1313_2233 or GenBank_glycoside_hydrolase_15__related_protein_Clo1313_2460 or GenBank_Dockerin_type_1_Clo1313_2564 or GenBank_Dockerin_type_1_Clo1313_2693 or GenBank_glycoside_hydrolase_family_10_Clo1313_2777 or GenBank_Carbohydrate_binding_family_6_Clo1313_2793 or GenBank_glycoside_hydrolase_family_43_Clo1313_2794 or GenBank_glycoside_hydrolase_family_5_Clo1313_2805 or GenBank_glucosyl_hydrolase_family_protein_Clo1313_2826 or GenBank_Dockerin_type_1_Clo1313_2944

2. C. therm biomass objective function for cellulose grown cultures, EC 2.7.7.7, 5.6.2.2
   biomass sub-pseudometabolite, all other components + biomass sub-pseudometabolite, glycogen component + biomass sub-pseudometabolite, lipid component + biomass sub-pseudometabolite, neucleic acid component + biomass sub-pseudometabolite, protein component => biomass pseudometabolite  (cytosol)
   Genes: GenBank_glycoside_hydrolase_family_9_Clo1313_1396 or GenBank_Carbohydrate_binding_family_6_Clo1313_2856 or GenBank_cellulosome_anchoring_protein_cohesin_region_Clo1313_0627 or GenBank_glycoside_hydrolase_family_9_Clo1313_1809 or GenBank_glycoside_hydrolase_family_9_Clo1313_1788 or GenBank_glycoside_hydrolase_family_11_Clo1313_0521 or GenBank_Dockerin_type_1_Clo1313_2202 or GenBank_glycoside_hydrolase_family_8_Clo1313_1960 or GenBank_glycoside_hydrolase_family_9_Clo1313_2189 or GenBank_Dockerin_type_1_Clo1313_1587 or GenBank_cellulosome_anchoring_protein_cohesin_region_Clo1313_0628 or GenBank_glycoside_hydrolase_family_9_Clo1313_1603 or GenBank_glycoside_hydrolase_family_5_Clo1313_1425 or GenBank_Dockerin_type_1_Clo1313_0851 or GenBank_glycoside_hydrolase_family_48_Clo1313_2747 or GenBank_glycoside_hydrolase_family_9_Clo1313_1477 or GenBank_Dockerin_type_1_Clo1313_0399 or GenBank_cellulosome_anchoring_protein_cohesin_region_Clo1313_1487 or GenBank_cellulosome_anchoring_protein_cohesin_region_Clo1313_0629 or GenBank_glycoside_hydrolase_family_18_Clo1313_1959 or GenBank_glycoside_hydrolase_family_9_Clo1313_0400 or GenBank_glycoside_hydrolase_family_9_Clo1313_1694 or GenBank_glycoside_hydrolase_family_5_Clo1313_1701 or GenBank_glycoside_hydrolase_family_9_Clo1313_1808 or GenBank_glycoside_hydrolase_family_16_Clo1313_2022 or GenBank_glycoside_hydrolase_family_10_Clo1313_2530 or GenBank_glycoside_hydrolase_family_9_Clo1313_1955 or GenBank_glycosyl_hydrolase_53_domain_protein_Clo1313_0849 or GenBank_glycoside_hydrolase_family_10_Clo1313_2635 or GenBank_glycoside_hydrolase_family_5_Clo1313_1816 or GenBank_glycoside_hydrolase_family_5_Clo1313_0413 or GenBank_glycoside_hydrolase_family_9_Clo1313_1659 or GenBank_glycoside_hydrolase_family_9_Clo1313_1604 or GenBank_coagulation_factor_5/8_type_domain_protein_Clo1313_1398 or GenBank_glycoside_hydrolase_family_9_Clo1313_0350 or GenBank_Dockerin_type_1_Clo1313_0135 or GenBank_glycoside_hydrolase_family_10_Clo1313_0177 or GenBank_glycoside_hydrolase_family_9_Clo1313_0349 or GenBank_Glucan_endo__1,3__beta__D__glucosidase_Clo1313_0397 or GenBank_Dockerin_type_1_Clo1313_0420 or GenBank_glycoside_hydrolase_family_18_Clo1313_0436 or GenBank_Dockerin_type_1_Clo1313_0685 or GenBank_Dockerin_type_1_Clo1313_1300 or GenBank_glycoside_hydrolase_family_10_Clo1313_1305 or GenBank_glycoside_hydrolase_family_81_Clo1313_1564 or GenBank_glycoside_hydrolase_family_13_domain_protein_Clo1313_1588 or GenBank_Dockerin_type_1_Clo1313_1786 or GenBank_type_3a_cellulose__binding_domain_protein_Clo1313_1817 or GenBank_glycoside_hydrolase_family_3_domain_protein_Clo1313_1904 or GenBank_type_3a_cellulose__binding_domain_protein_Clo1313_1958 or GenBank_type_3a_cellulose__binding_domain_protein_Clo1313_1962 or GenBank_Spore_coat_protein_CotH_Clo1313_1990 or GenBank_Dockerin_type_1_Clo1313_2122 or GenBank_type_3a_cellulose__binding_domain_protein_Clo1313_2173 or GenBank_Spore_coat_protein_CotH_Clo1313_2188 or GenBank_glycoside_hydrolase_family_5_Clo1313_2233 or GenBank_glycoside_hydrolase_15__related_protein_Clo1313_2460 or GenBank_Dockerin_type_1_Clo1313_2564 or GenBank_Dockerin_type_1_Clo1313_2693 or GenBank_glycoside_hydrolase_family_10_Clo1313_2777 or GenBank_Carbohydrate_binding_family_6_Clo1313_2793 or GenBank_glycoside_hydrolase_family_43_Clo1313_2794 or GenBank_glycoside_hydrolase_family_5_Clo1313_2805 or GenBank_glucosyl_hydrolase_family_protein_Clo1313_2826 or GenBank_Dockerin_type_1_Clo1313_2944

3. CTP:tRNA cytidylyltransferase, EC 2.7.7.72
   CTP_c + cpd28576_c => PPi_c + trnacyt  (cytosol)
   Genes: GenBank_polynucleotide_adenylyltransferase/metal_dependent_phosphohydrolase_Clo1313_0859 or GenBank_CBS_domain_containing_protein_Clo1313_1539

4. C. therm biomass objective function for cellulose grown cultures, other components
   0.745271 K plus c + 0.107341 Mg_c + 0.0036403 Iron (Fe3+) + 0.00338162 Ca2 plus c + 0.0151798 Phosphate_c + 0.000968343 PPi_c + 0.0173092 NAD_c + 0.00499027 AMP_c + 0.0031965 ATP_c + 0.00274462 ADP_c + 0.00109578 CMP_c + 0.00100075 NADP_c + 0.000578699 CTP_c + 0.000564103 GMP_c + 0.000462947 GTP_c + 0.000277048 CDP_c + 0.000224862 NADPH_c + 0.000209928 GTP_c + 0.00364719 glycerol teichoic acid unlinked unsubstituted + 0.00236238 Alanyl-glycerol teichoic acid + 0.00183095 glycerol teichoic acid unlinked glucose substituted + 0.00314474 minor teichoic acid (tcam, acetylgalactosamine glucose phosphate) => biomass sub-pseudometabolite, all other components  (cytosol)
   Genes: GenBank_glycoside_hydrolase_family_9_Clo1313_1396 or GenBank_Carbohydrate_binding_family_6_Clo1313_2856 or GenBank_cellulosome_anchoring_protein_cohesin_region_Clo1313_0627 or GenBank_glycoside_hydrolase_family_9_Clo1313_1809 or GenBank_glycoside_hydrolase_family_9_Clo1313_1788 or GenBank_glycoside_hydrolase_family_11_Clo1313_0521 or GenBank_Dockerin_type_1_Clo1313_2202 or GenBank_glycoside_hydrolase_family_8_Clo1313_1960 or GenBank_glycoside_hydrolase_family_9_Clo1313_2189 or GenBank_Dockerin_type_1_Clo1313_1587 or GenBank_cellulosome_anchoring_protein_cohesin_region_Clo1313_0628 or GenBank_glycoside_hydrolase_family_9_Clo1313_1603 or GenBank_glycoside_hydrolase_family_5_Clo1313_1425 or GenBank_Dockerin_type_1_Clo1313_0851 or GenBank_glycoside_hydrolase_family_48_Clo1313_2747 or GenBank_glycoside_hydrolase_family_9_Clo1313_1477 or GenBank_Dockerin_type_1_Clo1313_0399 or GenBank_cellulosome_anchoring_protein_cohesin_region_Clo1313_1487 or GenBank_cellulosome_anchoring_protein_cohesin_region_Clo1313_0629 or GenBank_glycoside_hydrolase_family_18_Clo1313_1959 or GenBank_glycoside_hydrolase_family_9_Clo1313_0400 or GenBank_glycoside_hydrolase_family_9_Clo1313_1694 or GenBank_glycoside_hydrolase_family_5_Clo1313_1701 or GenBank_glycoside_hydrolase_family_9_Clo1313_1808 or GenBank_glycoside_hydrolase_family_16_Clo1313_2022 or GenBank_glycoside_hydrolase_family_10_Clo1313_2530 or GenBank_glycoside_hydrolase_family_9_Clo1313_1955 or GenBank_glycosyl_hydrolase_53_domain_protein_Clo1313_0849 or GenBank_glycoside_hydrolase_family_10_Clo1313_2635 or GenBank_glycoside_hydrolase_family_5_Clo1313_1816 or GenBank_glycoside_hydrolase_family_5_Clo1313_0413 or GenBank_glycoside_hydrolase_family_9_Clo1313_1659 or GenBank_glycoside_hydrolase_family_9_Clo1313_1604 or GenBank_coagulation_factor_5/8_type_domain_protein_Clo1313_1398 or GenBank_glycoside_hydrolase_family_9_Clo1313_0350 or GenBank_Dockerin_type_1_Clo1313_0135 or GenBank_glycoside_hydrolase_family_10_Clo1313_0177 or GenBank_glycoside_hydrolase_family_9_Clo1313_0349 or GenBank_Glucan_endo__1,3__beta__D__glucosidase_Clo1313_0397 or GenBank_Dockerin_type_1_Clo1313_0420 or GenBank_glycoside_hydrolase_family_18_Clo1313_0436 or GenBank_Dockerin_type_1_Clo1313_0685 or GenBank_Dockerin_type_1_Clo1313_1300 or GenBank_glycoside_hydrolase_family_10_Clo1313_1305 or GenBank_glycoside_hydrolase_family_81_Clo1313_1564 or GenBank_glycoside_hydrolase_family_13_domain_protein_Clo1313_1588 or GenBank_Dockerin_type_1_Clo1313_1786 or GenBank_type_3a_cellulose__binding_domain_protein_Clo1313_1817 or GenBank_glycoside_hydrolase_family_3_domain_protein_Clo1313_1904 or GenBank_type_3a_cellulose__binding_domain_protein_Clo1313_1958 or GenBank_type_3a_cellulose__binding_domain_protein_Clo1313_1962 or GenBank_Spore_coat_protein_CotH_Clo1313_1990 or GenBank_Dockerin_type_1_Clo1313_2122 or GenBank_type_3a_cellulose__binding_domain_protein_Clo1313_2173 or GenBank_Spore_coat_protein_CotH_Clo1313_2188 or GenBank_glycoside_hydrolase_family_5_Clo1313_2233 or GenBank_glycoside_hydrolase_15__related_protein_Clo1313_2460 or GenBank_Dockerin_type_1_Clo1313_2564 or GenBank_Dockerin_type_1_Clo1313_2693 or GenBank_glycoside_hydrolase_family_10_Clo1313_2777 or GenBank_Carbohydrate_binding_family_6_Clo1313_2793 or GenBank_glycoside_hydrolase_family_43_Clo1313_2794 or GenBank_glycoside_hydrolase_family_5_Clo1313_2805 or GenBank_glucosyl_hydrolase_family_protein_Clo1313_2826 or GenBank_Dockerin_type_1_Clo1313_2944

5. PPi:D-fructose-6-phosphate 6-phosphotransferase, EC 2.7.1.56, 2.7.1.90, 2.7.1.11
   D fructose 6 phosphate c + PPi_c => D fructose 1 6 bisphosphate c + H plus c + Phosphate_c  (cytosol)
   Genes: GenBank_phosphofructokinase_Clo1313_1876 or GenBank_6__phosphofructokinase_Clo1313_0997

6. Acetaldehyde dehydrogenase (acetylating), NADPH-using
   Acetyl CoA c + H plus c + NADPH_c => Acetaldehyde_c + CoA_c + NADP_c  (cytosol)
   Genes: GenBank_iron__containing_alcohol_dehydrogenase_Clo1313_1798

7. 3-hydroxypropionyl-CoA synthetase (ADP-forming), EC 3.1.2.4, 6.2.1.-
   Hydracrylic acid c + ATP_c + CoA_c => 3 Hydroxypropanoyl CoA c + ADP_c + Phosphate_c  (cytosol)
   Genes: GenBank_AMP__dependent_synthetase_and_ligase_Clo1313_2099 or GenBank_AMP__dependent_synthetase_and_ligase_Clo1313_1994 or GenBank_AMP__dependent_synthetase_and_ligase_Clo1313_0677 or GenBank_amino_acid_adenylation_domain_protein_Clo1313_2577

8. 5'-nucleotidase (UMP), EC 2.7.7.36
   ADP_c + Glucose 1 phosphate c + H plus c => Phosphate_c + ADPglucose_c  (cytosol) Closed in the default model.

9. cellodextrin phosphorylase, cellohexaose cleaving, EC 2.4.1.49
   Cellohexaose_c + Phosphate_c => Cellopentaose_c + Glucose 1 phosphate c  (cytosol)
   Genes: GenBank_alpha__glucan_phosphorylase_Clo1313_1867

10. cellodextrin phosphorylase, cellopentaose cleaving, EC 2.4.1.49
   Cellopentaose_c + Phosphate_c => Cellotetraose_c + Glucose 1 phosphate c  (cytosol)
   Genes: GenBank_alpha__glucan_phosphorylase_Clo1313_1867

11. cellodextrin phosphorylase, cellotetraose cleaving, EC 2.4.1.49
   Cellotetraose_c + Phosphate_c => Cellotriose_c + Glucose 1 phosphate c  (cytosol)
   Genes: GenBank_alpha__glucan_phosphorylase_Clo1313_1867

12. cellodextrin phosphorylase, cellotriose cleaving, EC 2.4.1.49
   Cellotriose_c + Phosphate_c => CELB_c + Glucose 1 phosphate c  (cytosol)
   Genes: GenBank_alpha__glucan_phosphorylase_Clo1313_1867

13. Acyl-[acyl-carrier-protein] synthetase (3-Methylbutanoyl-CoA)
   acyl carrier protein (ACP) + Isovaleryl CoA c <=> isovaleryl ACP c + CoA_c  (cytosol)

14. 3-Methylcrotonyl-[acp] reductase, EC 2.3.1.41
   3mb2cACP + H plus c + NADH_c <=> isovaleryl ACP c + NAD_c  (cytosol)

15. Branched chain C13 fatty acid synthesis, EC 2.3.1.41
   isovaleryl ACP c + 11 H plus c + 4 Malonyl acyl carrierprotein c + 8 NADPH_c <=> 5 acyl carrier protein (ACP) + branchc13fa_c + 4 CO2_c + 3 H2O_c + 8 NADP_c  (cytosol)

16. 3-Methylcrotonyl-CoA: ACP transacylase
   Dimethylacryloyl CoA c + acyl carrier protein (ACP) <=> 3mb2cACP + CoA_c  (cytosol)

17. Branched chain C17 fatty acid synthesis, EC 2.3.1.41
   isovaleryl ACP c + 17 H plus c + 6 Malonyl acyl carrierprotein c + 12 NADPH_c <=> 7 acyl carrier protein (ACP) + branchc17fa_c + 6 CO2_c + 5 H2O_c + 12 NADP_c  (cytosol)

18. Monoacyl Glyceride synthesis, EC 2.3.1.15
   0.022 branchc13fa_c + 0.133 branchc17fa_c + 0.051 Decanoyl ACP c + Glycerol 3 phosphate c + 0.553 hexadecanoyl acp c + 0.062 Stearoyl acyl carrier protein c + 0.054 Myristoyl ACP c + 0.125 2E Hexadecenoyl acp c <=> 0.001 cpd11424_c + 0.845 acyl carrier protein (ACP)  (cytosol)

19. Diacyl Glyceride synthesis, EC 2.3.1.15
   0.001 cpd11424_c + 0.022 branchc13fa_c + 0.133 branchc17fa_c + 0.051 Decanoyl ACP c + 0.553 hexadecanoyl acp c + 0.062 Stearoyl acyl carrier protein c + 0.054 Myristoyl ACP c + 0.125 2E Hexadecenoyl acp c <=> 0.845 acyl carrier protein (ACP) + 0.001 cpd11422_c  (cytosol)

20. DAGP Phosphatase, EC 3.1.3.4
   H2O_c + 0.001 cpd11422_c => 0.001 1 2 Diacyl sn glycerol c + H plus c + Phosphate_c  (cytosol)

21. Glucosyl DAG synthesis
   0.001 1 2 Diacyl sn glycerol c + 2 UDP glucose c <=> 0.001 diglucosyl-1,2 diacylglycerol + 4 H plus c + 2 UDP_c  (cytosol)

22. C. therm biomass objective function for cellulose grown cultures, lipid content
   1.7425e-06 d-alanine substituted lipoteichoic acid + 6.60292e-07 glucose substituted lipoteichoic acid + 5.91188e-07 n-acetyl-d-glucosamine substituted lipoteichoic acid + 1.41267e-06 unsubstituted lipoteichoic acid + 8.4209e-06 monoglucosyldiglycerol + 1.09094e-05 diglucosyl-1,2 diacylglycerol + 6.5655e-06 triglucosyl-1,2 diacylglycerol + 1.06799e-06 Cardiolipin_c + 1.73704e-05 Phosphatidylglycerol_c + 2.11459e-06 3-O-L-Lysyl-1-O-phosphatidylglycerol + 5.52286e-05 phosphatidylethanolamine => biomass sub-pseudometabolite, lipid component  (cytosol)
   Genes: GenBank_glycoside_hydrolase_family_9_Clo1313_1396 or GenBank_Carbohydrate_binding_family_6_Clo1313_2856 or GenBank_cellulosome_anchoring_protein_cohesin_region_Clo1313_0627 or GenBank_glycoside_hydrolase_family_9_Clo1313_1809 or GenBank_glycoside_hydrolase_family_9_Clo1313_1788 or GenBank_glycoside_hydrolase_family_11_Clo1313_0521 or GenBank_Dockerin_type_1_Clo1313_2202 or GenBank_glycoside_hydrolase_family_8_Clo1313_1960 or GenBank_glycoside_hydrolase_family_9_Clo1313_2189 or GenBank_Dockerin_type_1_Clo1313_1587 or GenBank_cellulosome_anchoring_protein_cohesin_region_Clo1313_0628 or GenBank_glycoside_hydrolase_family_9_Clo1313_1603 or GenBank_glycoside_hydrolase_family_5_Clo1313_1425 or GenBank_Dockerin_type_1_Clo1313_0851 or GenBank_glycoside_hydrolase_family_48_Clo1313_2747 or GenBank_glycoside_hydrolase_family_9_Clo1313_1477 or GenBank_Dockerin_type_1_Clo1313_0399 or GenBank_cellulosome_anchoring_protein_cohesin_region_Clo1313_1487 or GenBank_cellulosome_anchoring_protein_cohesin_region_Clo1313_0629 or GenBank_glycoside_hydrolase_family_18_Clo1313_1959 or GenBank_glycoside_hydrolase_family_9_Clo1313_0400 or GenBank_glycoside_hydrolase_family_9_Clo1313_1694 or GenBank_glycoside_hydrolase_family_5_Clo1313_1701 or GenBank_glycoside_hydrolase_family_9_Clo1313_1808 or GenBank_glycoside_hydrolase_family_16_Clo1313_2022 or GenBank_glycoside_hydrolase_family_10_Clo1313_2530 or GenBank_glycoside_hydrolase_family_9_Clo1313_1955 or GenBank_glycosyl_hydrolase_53_domain_protein_Clo1313_0849 or GenBank_glycoside_hydrolase_family_10_Clo1313_2635 or GenBank_glycoside_hydrolase_family_5_Clo1313_1816 or GenBank_glycoside_hydrolase_family_5_Clo1313_0413 or GenBank_glycoside_hydrolase_family_9_Clo1313_1659 or GenBank_glycoside_hydrolase_family_9_Clo1313_1604 or GenBank_coagulation_factor_5/8_type_domain_protein_Clo1313_1398 or GenBank_glycoside_hydrolase_family_9_Clo1313_0350 or GenBank_Dockerin_type_1_Clo1313_0135 or GenBank_glycoside_hydrolase_family_10_Clo1313_0177 or GenBank_glycoside_hydrolase_family_9_Clo1313_0349 or GenBank_Glucan_endo__1,3__beta__D__glucosidase_Clo1313_0397 or GenBank_Dockerin_type_1_Clo1313_0420 or GenBank_glycoside_hydrolase_family_18_Clo1313_0436 or GenBank_Dockerin_type_1_Clo1313_0685 or GenBank_Dockerin_type_1_Clo1313_1300 or GenBank_glycoside_hydrolase_family_10_Clo1313_1305 or GenBank_glycoside_hydrolase_family_81_Clo1313_1564 or GenBank_glycoside_hydrolase_family_13_domain_protein_Clo1313_1588 or GenBank_Dockerin_type_1_Clo1313_1786 or GenBank_type_3a_cellulose__binding_domain_protein_Clo1313_1817 or GenBank_glycoside_hydrolase_family_3_domain_protein_Clo1313_1904 or GenBank_type_3a_cellulose__binding_domain_protein_Clo1313_1958 or GenBank_type_3a_cellulose__binding_domain_protein_Clo1313_1962 or GenBank_Spore_coat_protein_CotH_Clo1313_1990 or GenBank_Dockerin_type_1_Clo1313_2122 or GenBank_type_3a_cellulose__binding_domain_protein_Clo1313_2173 or GenBank_Spore_coat_protein_CotH_Clo1313_2188 or GenBank_glycoside_hydrolase_family_5_Clo1313_2233 or GenBank_glycoside_hydrolase_15__related_protein_Clo1313_2460 or GenBank_Dockerin_type_1_Clo1313_2564 or GenBank_Dockerin_type_1_Clo1313_2693 or GenBank_glycoside_hydrolase_family_10_Clo1313_2777 or GenBank_Carbohydrate_binding_family_6_Clo1313_2793 or GenBank_glycoside_hydrolase_family_43_Clo1313_2794 or GenBank_glycoside_hydrolase_family_5_Clo1313_2805 or GenBank_glucosyl_hydrolase_family_protein_Clo1313_2826 or GenBank_Dockerin_type_1_Clo1313_2944